Pyruvate metabolism in Ureibacillus thermosphaericus str Thermo BF
Subsystem of EMBL GEMs Ureibacillus thermosphaericus str Thermo BF, a genome-scale metabolic model of Ureibacillus thermosphaericus str Thermo BF. It holds 4 reactions and 7 genes.
The model file names no subsystems; reactions are grouped by the subsystem or pathway that their identifiers have in BiGG, VMH, KEGG or MetaCyc, so a group may be only a fragment of its pathway.

reaction | equation | compartment | EC | gene rule | PMID
Acetyl-CoA synthetase | Acetate + ATP + Coenzyme A → Acetyl-CoA + AMP + Diphosphate | cytosol | 6.2.1.1 | WP_026018963.1 or (WP_016837104.1 and WP_026018963.1) | -
Acetaldehyde dehydrogenase (acetylating) | Acetaldehyde + Coenzyme A + Nicotinamide adenine dinucleotide ⇌ Acetyl-CoA + H+ + Nicotinamide adenine dinucleotide - reduced | cytosol | 1.2.1.10 | WP_016838140.1 | -
Succinyl-CoA:acetate CoA transferase | Acetate + Succinyl-CoA ⇌ Acetyl-CoA + Succinate | cytosol | 2.8.3.18 | WP_016838330.1 or WP_016838811.1 | -
Alcohol dehydrogenase (ethanol) | Ethanol + Nicotinamide adenine dinucleotide ⇌ Acetaldehyde + H+ + Nicotinamide adenine dinucleotide - reduced | cytosol | 1.1.1.71 | WP_016838206.1 or WP_016838446.1 | -

Genes: WP_016838140.1, WP_026018963.1, WP_016837104.1, WP_016838206.1, WP_016838446.1, WP_016838330.1, WP_016838811.1